beta-Alanine metabolism in Klebsiella aerogenes
Subsystem of Klebsiella_aerogenes_MODEL (pavan-kumar-s/community_modelling), a genome-scale metabolic model of Klebsiella aerogenes. It holds 3 reactions and 7 genes.
The model file names no subsystems; reactions are grouped by the subsystem or pathway that their identifiers have in BiGG, VMH, KEGG or MetaCyc, so a group may be only a fragment of its pathway.

- L-Aspartate + H+ => CO2 + beta-Alanine in the cytosol. L-aspartate 1-carboxy-lyase (beta-alanine-forming) (EC 4.1.1.11, 4.1.1.15), encoded by Klebsiella_aerogenes.CDS.3063.
- NADH + 2 H+ + beta-Alanine <=> H2O + NAD + 3-Aminopropanal in the cytosol. 3-aminopropanal:NAD+ oxidoreductase (EC 1.2.1.5, 1.2.1.19, 1.2.1.-, 1.2.1.3), encoded by Klebsiella_aerogenes.CDS.3767 and Klebsiella_aerogenes.CDS.1593 and Klebsiella_aerogenes.CDS.1915 and Klebsiella_aerogenes.CDS.1992 and Klebsiella_aerogenes.CDS.2614.
- ATP + beta-Alanine + Pantoate => PPi + AMP + 2 H+ + PAN in the cytosol. (R)-Pantoate:beta-alanine ligase (AMP-forming) (EC 6.3.2.1), encoded by Klebsiella_aerogenes.CDS.3064.